Cardiolipin Biosynthesis CL(18:2(9Z,12Z)/18:1(9Z)/20:5(5Z,8Z,11Z,14Z,17Z)/18:2(9Z,12Z)) (SMP0217527)

Organism: Homo sapiens
Category: Metabolic

Summary:
Cardiolipin (CL) is an important component of the inner mitochondrial membrane where it constitutes about 20% of the total lipid composition. It is essential for the optimal function of numerous enzymes that are involved in mitochondrial energy metabolism (Wikipedia). Cardiolipin biosynthesis occurs mainly in the mitochondria, but there also exists an alternative synthesis route for CDP-diacylglycerol that takes place in the endoplasmic reticulum. This second route may supplement this pathway. All membrane-localized enzymes are coloured dark green in the image. First, dihydroxyacetone phosphate (or glycerone phosphate) from glycolysis is used by the cytosolic enzyme glycerol-3-phosphate dehydrogenase [NAD(+)] to synthesize sn-glycerol 3-phosphate. Second, the mitochondrial outer membrane enzyme glycerol-3-phosphate acyltransferase esterifies an acyl-group to the sn-1 position of sn-glycerol 3-phosphate to form 1-acyl-sn-glycerol 3-phosphate (lysophosphatidic acid or LPA). Third, the enzyme 1-acyl-sn-glycerol-3-phosphate acyltransferase converts LPA into phosphatidic acid (PA or 1,2-diacyl-sn-glycerol 3-phosphate) by esterifying an acyl-group to the sn-2 position of the glycerol backbone. PA is then transferred to the inner mitochondrial membrane to continue cardiolipin synthesis. Fourth, magnesium-dependent phosphatidate cytidylyltransferase catalyzes the conversion of PA into CDP-diacylglycerol. Fifth, CDP-diacylglycerol--glycerol-3-phosphate 3-phosphatidyltransferase synthesizes phosphatidylglycerophosphate (PGP). Sixth, phosphatidylglycerophosphatase and protein-tyrosine phosphatase dephosphorylates PGP to form phosphatidylglycerol (PG). Last, cardiolipin synthase catalyzes the synthesis of cardiolipin by transferring a phosphatidyl group from a second CDP-diacylglycerol to PG. It requires a divalent metal cation cofactor.

References:
PMID 16678169, PMID 21173190, PMID 22409430, PMID 16460752, PMID 24549054, PMID 7772607, PMID 14702039, PMID 17974005